A KEGG organism pathway
Organism: Thermotoga petrophila RKU-1 (Prokaryotes > Bacteria > Thermotogota > Thermotoga)
Derived from the reference map by orthology, which does not show that the pathway is active here.

[Reaction sequence 1]
1. D-Fructose 6-phosphate => D-Glucosamine 6-phosphate. L-Glutamine + D-Fructose 6-phosphate <=> L-Glutamate + D-Glucosamine 6-phosphate (R00768, EC 2.6.1.16). Catalysed by glutamine---fructose-6-phosphate transaminase (isomerizing): Tpet_0115, Tpet_0777.
2. D-Glucosamine 6-phosphate => alpha-D-Glucosamine 1-phosphate. alpha-D-Glucosamine 1-phosphate <=> D-Glucosamine 6-phosphate (R02060, EC 5.4.2.10). Catalysed by phosphoglucosamine mutase: Tpet_0740.
3. alpha-D-Glucosamine 1-phosphate => N-Acetyl-alpha-D-glucosamine 1-phosphate. Acetyl-CoA + alpha-D-Glucosamine 1-phosphate <=> CoA + N-Acetyl-alpha-D-glucosamine 1-phosphate (R05332, EC 2.3.1.157). Catalysed by bifunctional UDP-N-acetylglucosamine pyrophosphorylase / glucosamine-1-phosphate N-acetyltransferase: Tpet_1162.
4. N-Acetyl-alpha-D-glucosamine 1-phosphate => UDP-N-acetyl-alpha-D-glucosamine. UTP + N-Acetyl-alpha-D-glucosamine 1-phosphate <=> Diphosphate + UDP-N-acetyl-alpha-D-glucosamine (R00416, EC 2.7.7.23). Catalysed by bifunctional UDP-N-acetylglucosamine pyrophosphorylase / glucosamine-1-phosphate N-acetyltransferase: Tpet_1162.
5. UDP-N-acetyl-alpha-D-glucosamine => UDP-N-acetyl-3-(1-carboxyvinyl)-D-glucosamine. Phosphoenolpyruvate + UDP-N-acetyl-alpha-D-glucosamine <=> UDP-N-acetyl-3-(1-carboxyvinyl)-D-glucosamine + Orthophosphate (R00660, EC 2.5.1.7). Catalysed by UDP-N-acetylglucosamine 1-carboxyvinyltransferase: Tpet_0816.
6. UDP-N-acetyl-3-(1-carboxyvinyl)-D-glucosamine => UDP-N-acetylmuramate. UDP-N-acetylmuramate + NAD+ <=> UDP-N-acetyl-3-(1-carboxyvinyl)-D-glucosamine + NADH + H+ (R03191, EC 1.3.1.98). Catalysed by UDP-N-acetylmuramate dehydrogenase: Tpet_1010. Alternatively: UDP-N-acetylmuramate + NADP+ <=> UDP-N-acetyl-3-(1-carboxyvinyl)-D-glucosamine + NADPH + H+ (R03192, EC 1.3.1.98). Catalysed by UDP-N-acetylmuramate dehydrogenase: Tpet_1010.

[Reaction sequence 2]
1. D-Fructose 6-phosphate <=> D-Mannose 6-phosphate. D-Mannose 6-phosphate <=> D-Fructose 6-phosphate (R00772, EC 5.3.1.8). Catalysed by mannose-6-phosphate isomerase: Tpet_0193.
2. D-Mannose 6-phosphate <=> D-Mannose 1-phosphate (R01818, EC 5.4.2.8). Catalysed by phosphomannomutase: Tpet_0159.
3. D-Mannose 1-phosphate => GDP-mannose. GTP + D-Mannose 1-phosphate <=> Diphosphate + GDP-mannose (R00885, EC 2.7.7.13). Catalysed by mannose-1-phosphate guanylyltransferase: Tpet_1717.

[Reaction sequence 3]
1. alpha-D-Galactose => alpha-D-Galactose 1-phosphate. ATP + alpha-D-Galactose <=> ADP + alpha-D-Galactose 1-phosphate (R01092, EC 2.7.1.6). Catalysed by galactokinase: Tpet_1562.
2. alpha-D-Galactose 1-phosphate => UDP-alpha-D-galactose. UDP-glucose + alpha-D-Galactose 1-phosphate <=> D-Glucose 1-phosphate + UDP-alpha-D-galactose (R00955, EC 2.7.7.12). Catalysed by UDPglucose--hexose-1-phosphate uridylyltransferase: Tpet_0031, Tpet_1561.

[Reaction sequence 4 (genes listed for only part of it)]
1. UDP-N-acetyl-alpha-D-glucosamine => UDP-N-acetyl-2-amino-2-deoxy-D-glucuronate. UDP-N-acetyl-alpha-D-glucosamine + 2 NAD+ + H2O <=> UDP-N-acetyl-2-amino-2-deoxy-D-glucuronate + 2 NADH + 2 H+ (R00421, EC 1.1.1.136). Catalysed by UDP-N-acetyl-D-glucosamine dehydrogenase: Tpet_0335.
2. UDP-N-acetyl-2-amino-2-deoxy-D-glucuronate => UDP-2-acetamido-2-deoxy-alpha-D-ribo-hex-3-uluronate. UDP-N-acetyl-2-amino-2-deoxy-D-glucuronate + NAD+ <=> UDP-2-acetamido-2-deoxy-alpha-D-ribo-hex-3-uluronate + NADH + H+ (R10140, EC 1.1.1.335). Catalysed by UDP-N-acetyl-2-amino-2-deoxyglucuronate dehydrogenase: Tpet_0333.
3. UDP-2-acetamido-2-deoxy-alpha-D-ribo-hex-3-uluronate => UDP-2-acetamido-3-amino-2,3-dideoxy-alpha-D-glucuronate. Reaction R10141. No gene is listed for this step.
4. UDP-2-acetamido-3-amino-2,3-dideoxy-alpha-D-glucuronate => UDP-2,3-diacetamido-2,3-dideoxy-alpha-D-glucuronate. Reaction R10100. No gene is listed for this step.
5. UDP-2,3-diacetamido-2,3-dideoxy-alpha-D-glucuronate <=> UDP-2,3-diacetamido-2,3-dideoxy-alpha-D-mannuronate (R09600, EC 5.1.3.23). Catalysed by UDP-GlcNAc3NAcA epimerase: Tpet_0300, Tpet_0308.

[Further reactions]
* D-Glucose 1-phosphate => dTDP-glucose. dTTP + D-Glucose 1-phosphate <=> Diphosphate + dTDP-glucose (R02328, EC 2.7.7.24). Catalysed by glucose-1-phosphate thymidylyltransferase: Tpet_0065.
* alpha-D-Glucose => alpha-D-Glucose 6-phosphate. ATP + alpha-D-Glucose <=> ADP + alpha-D-Glucose 6-phosphate (R01786, EC 2.7.1.2). Catalysed by glucokinase: Tpet_1323.
* UDP-N-acetyl-alpha-D-glucosamine <=> UDP-N-acetyl-D-mannosamine (R00420, EC 5.1.3.14). Catalysed by UDP-N-acetylglucosamine 2-epimerase (non-hydrolysing): Tpet_1716.
* UDP-glucose <=> UDP-alpha-D-galactose (R00291, EC 5.1.3.2). Catalysed by UDP-glucose 4-epimerase: Tpet_0413.
* D-Glucose 1-phosphate => ADP-glucose. ATP + D-Glucose 1-phosphate <=> Diphosphate + ADP-glucose (R00948, EC 2.7.7.27). Catalysed by glucose-1-phosphate adenylyltransferase: Tpet_0684, Tpet_0685.
* alpha-D-Glucose 6-phosphate <=> D-Fructose 6-phosphate (R13199, EC 5.3.1.9). Catalysed by glucose-6-phosphate isomerase: Tpet_1398.
* D-Fructose => D-Fructose 6-phosphate. ATP + D-Fructose <=> ADP + D-Fructose 6-phosphate (R00760, EC 2.7.1.4). Catalysed by fructokinase: Tpet_0616.

Name of this pathway: Biosynthesis of nucleotide sugars - Thermotoga petrophila RKU-1
KEGG pathway tpt01250
Class: Pathway map

[Modules complete in this genome]
* UDP-Gal biosynthesis, Gal => UDP-Gal (M00554)
* UDP-GlcNAc biosynthesis, prokaryotes, Fru-6P => UDP-GlcNAc (M00909)
* UDP-MurNAc biosynthesis, Fru-6P => UDP-MurNAc (M00995)
* GDP-Man biosynthesis, Fru-6P => GDP-Man (M01000)
